Cardiolipin Biosynthesis CL(18:4(6Z,9Z,12Z,15Z)/18:1(9Z)/18:2(9Z,12Z)/18:0) (SMP0297796)

Organism: Mus musculus
Category: Metabolite Pathway / Metabolic

Description
Cardiolipin (CL) is an important component of the inner mitochondrial membrane where it constitutes about 20% of the total lipid composition. It is essential for the optimal function of numerous enzymes that are involved in mitochondrial energy metabolism (Wikipedia). Cardiolipin biosynthesis occurs mainly in the mitochondria, but there also exists an alternative synthesis route for CDP-diacylglycerol that takes place in the endoplasmic reticulum. This second route may supplement this pathway. All membrane-localized enzymes are coloured dark green in the image. First, dihydroxyacetone phosphate (or glycerone phosphate) from glycolysis is used by the cytosolic enzyme glycerol-3-phosphate dehydrogenase [NAD(+)] to synthesize sn-glycerol 3-phosphate. Second, the mitochondrial outer membrane enzyme glycerol-3-phosphate acyltransferase esterifies an acyl-group to the sn-1 position of sn-glycerol 3-phosphate to form 1-acyl-sn-glycerol 3-phosphate (lysophosphatidic acid or LPA). Third, the enzyme 1-acyl-sn-glycerol-3-phosphate acyltransferase converts LPA into phosphatidic acid (PA or 1,2-diacyl-sn-glycerol 3-phosphate) by esterifying an acyl-group to the sn-2 position of the glycerol backbone. PA is then transferred to the inner mitochondrial membrane to continue cardiolipin synthesis. Fourth, magnesium-dependent phosphatidate cytidylyltransferase catalyzes the conversion of PA into CDP-diacylglycerol. Fifth, CDP-diacylglycerol--glycerol-3-phosphate 3-phosphatidyltransferase synthesizes phosphatidylglycerophosphate (PGP). Sixth, phosphatidylglycerophosphatase and protein-tyrosine phosphatase dephosphorylates PGP to form phosphatidylglycerol (PG). Last, cardiolipin synthase catalyzes the synthesis of cardiolipin by transferring a phosphatidyl group from a second CDP-diacylglycerol to PG. It requires a divalent metal cation cofactor.

Reactions among these elements
1. Dihydroxyacetone phosphate + NADH => Glycerol 3-phosphate + NAD; catalysed by Glycerol-3-phosphate dehydrogenase [NAD(+)], cytoplasmic (Gpd1)
2. Stearidonoyl-CoA + Glycerol 3-phosphate => Coenzyme A + LysoPA(18:4(6Z,9Z,12Z,15Z)/0:0); catalysed by Glycerol-3-phosphate acyltransferase (Gpam)

Proteins
Glycerol-3-phosphate dehydrogenase [NAD(+)], cytoplasmic (Gpd1, P13707); Glycerol-3-phosphate dehydrogenase [NAD(+)], cytoplasmic (Gpd1, Q5DTS5); 1-Acyl-sn-glycerol-3-phosphate acyltransferase epsilon (Agpat5, Q9D1E8); 1-acyl-sn-glycerol-3-phosphate acyltransferase epsilon (Agpat5, Q8CGN6); Phosphatidate cytidylyltransferase 2 (Cds2, Q99L43); Phosphatidate cytidylyltransferase 2 (Cds2, Q6NSU1); CDP-diacylglycerol--glycerol-3-phosphate 3-phosphatidyltransferase, mitochondrial (Pgs1, Q8BHF7); CDP-diacylglycerol--glycerol-3-phosphate 3-phosphatidyltransferase, mitochondrial (Pgs1, Q8R4R7); Phosphatidylglycerophosphatase and protein-tyrosine phosphatase 1 (Ptpmt1, Q66GT5); Phosphatidylglycerophosphatase and protein-tyrosine phosphatase 1 (Ptpmt1, Q9D622); Glycerol-3-phosphate acyltransferase; Cardiolipin synthase

Genes in the diagram
Gpam, Crls1

Metabolites
CDP-DG(18:2(9Z,12Z)/18:0); Coenzyme A; Cytidine monophosphate; Cytidine triphosphate; Dihydroxyacetone phosphate; Glycerol 3-phosphate; Hydrogen Ion; LysoPA(18:4(6Z,9Z,12Z,15Z)/0:0); NAD; NADH; Oleoyl-CoA; PA(18:4(6Z,9Z,12Z,15Z)/18:1(9Z)); PG(16:0/16:0); Phosphate; Pyrophosphate; Stearidonoyl-CoA; Water

References
PMID 3027100, PMID 3755721, PMID 3015943, PMID 1721057, PMID 16682971, PMID 16141072